554.0 (lanl/friendlyNets): Phenylalanine, tyrosine and tryptophan biosynthesis
Organism: Pectobacterium carotovorum
21 reactions and 20 genes.
The model file names no subsystems; reactions are grouped by the subsystem or pathway that their identifiers have in BiGG, VMH, KEGG or MetaCyc, so a group may be only a fragment of its pathway.

- Shikimate + ATP -> 3-phosphoshikimate + ADP + H+ in the cytosol. ATP:shikimate 3-phosphotransferase (EC 2.7.1.71), encoded by WP_012773682.1 or aroK [WP_005969451.1].
- Phosphoenolpyruvate + 3-phosphoshikimate <-> Phosphate + 5-O--1-Carboxyvinyl-3-phosphoshikimate in the cytosol. Phosphoenolpyruvate:3-phosphoshikimate 5-O-(1-carboxyvinyl)-transferase (EC 2.5.1.19), encoded by WP_205947996.1 or WP_015841310.1.
- 5-O--1-Carboxyvinyl-3-phosphoshikimate -> Phosphate + Chorismate in the cytosol. 5-O-(1-Carboxyvinyl)-3-phosphoshikimate phosphate-lyase (chorismate-forming) (EC 4.2.3.5), encoded by WP_015841002.1.
- Chorismate + L-Glutamine -> Anthranilate + Pyruvate + L-Glutamate + H+ in the cytosol. Chorismate pyruvate-lyase (amino-accepting) (EC 4.1.3.27), encoded by WP_180776831.1 and WP_015730465.1.
- Anthranilate + PRPP -> PPi + H+ + N-5-phosphoribosyl-anthranilate in the cytosol. N-(5-Phospho-D-ribosyl)anthranilate:pyrophosphate phosphoribosyl-transferase (EC 2.4.2.18), encoded by WP_043881760.1.
- N-5-phosphoribosyl-anthranilate <-> 1-(2-carboxyphenylamino)-1-deoxyribulose 5-phosphate in the cytosol. N-(5-Phospho-beta-D-ribosyl)anthranilate ketol-isomerase (EC 5.3.1.24), encoded by WP_205948081.1.
- H+ + 1-(2-carboxyphenylamino)-1-deoxyribulose 5-phosphate -> H2O + CO2 + Indoleglycerol phosphate in the cytosol. 1-(2-Carboxyphenylamino)-1-deoxy-D-ribulose-5-phosphate carboxy-lyase(cyclizing) (EC 4.1.1.48), encoded by WP_205948081.1.
- Indoleglycerol phosphate <-> Glyceraldehyde3-phosphate + indol in the cytosol. (1S,2R)-1-C-(indol-3-yl)glycerol 3-phosphate D-glyceraldehyde-3-phosphate-lyase (EC 4.1.2.8, 4.2.1.20), encoded by WP_180777330.1 and WP_181828504.1.
- L-Serine + indol -> H2O + L-Tryptophan in the cytosol. L-serine hydro-lyase (adding indole; L-tryptophan-forming) (EC 4.2.1.122, 4.2.1.20), encoded by WP_180777330.1 and WP_181828504.1.
- Chorismate -> Prephenate in the cytosol. Chorismate pyruvatemutase (EC 5.4.99.5), encoded by WP_205947706.1 or WP_015839599.1 or WP_205947706.1 or WP_015841310.1.
- Prephenate + NAD -> p-hydroxyphenylpyruvate + NADH + CO2 in the cytosol. Prephenate:NAD+ oxidoreductase(decarboxylating) (EC 1.3.1.12), encoded by WP_205947996.1 or WP_015841310.1.
- NADP + Prephenate -> NADPH + CO2 + p-hydroxyphenylpyruvate in the cytosol. Prephenate:NADP+ oxidoreductase(decarboxylating) (EC 1.3.1.13), encoded by WP_015841310.1.
- H+ + Prephenate -> Phenylpyruvate + H2O + CO2 in the cytosol. prephenate hydro-lyase (decarboxylating; phenylpyruvate-forming) (EC 4.2.1.51, 4.2.1.91), encoded by WP_205947706.1 or WP_205947706.1 or WP_015841310.1.
- NH3 + Chorismate -> H2O + Pyruvate + H+ + Anthranilate in the cytosol. chorismate pyruvate-lyase (amino-accepting; anthranilate-forming) (EC 4.1.3.27), encoded by WP_180776831.1 and WP_015730465.1.
- Pyrroloquinoline-quinone + Shikimate <-> PQQH2 + 3-Dehydroshikimate in the cytosol. Shikimate:pyrroloquinoline-quinone 3-oxidoreductase (EC 1.1.5.8, 1.1.99.25), encoded by WP_194430465.1.
- NADP + Shikimate <-> NADPH + H+ + 3-Dehydroshikimate in the cytosol. Shikimate:NADP+ 3-oxidoreductase (EC 1.1.1.25, 1.1.1.282), encoded by WP_205947466.1.
- H2O + Phosphoenolpyruvate + D-Erythrose4-phosphate -> Phosphate + DAHP in the cytosol. Phosphoenolpyruvate:D-erythrose-4-phosphate C-(1-carboxyvinyl)transferase (phosphate hydrolysing, 2-carboxy-2-oxoethyl-forming) (EC 2.5.1.54, 4.1.2.15), encoded by WP_180779591.1 or WP_015839534.1 or WP_181848507.1.
- DAHP -> 5-Dehydroquinate + Phosphate in the cytosol. 2-Dehydro-3-deoxy-D-arabino-heptonate 7-phosphate phosphate-lyase (cyclyzing) (EC 4.2.3.4), encoded by WP_015841981.1.
- 5-Dehydroquinate -> H2O + 3-Dehydroshikimate in the cytosol. 3-Dehydroquinate hydro-lyase (EC 4.2.1.10), encoded by WP_012772970.1.
- Quinate + Pyrroloquinoline-quinone -> 5-Dehydroquinate + PQQH2 in the cytosol. Quinate:pyrroloquinoline-quinone 3-oxidoreductase (EC 1.1.5.8, 1.1.99.25), encoded by WP_194430465.1.
- Pretyrosine + NAD -> NADH + CO2 + L-Tyrosine in the cytosol. L-arogenate:NAD+ oxidoreductase (EC 1.3.1.43, 1.3.1.79), encoded by WP_015841310.1.

Genes: WP_180777330.1, WP_181828504.1, WP_012773682.1, aroK, WP_205947996.1, WP_015841310.1, WP_015841981.1, WP_180776831.1, WP_015730465.1, WP_194430465.1, WP_205947706.1, WP_015839599.1, WP_205947466.1, WP_015841002.1, WP_205948081.1, WP_043881760.1, WP_012772970.1, WP_180779591.1, WP_015839534.1, WP_181848507.1